ArabidopsisCoreModel (emilpaulitz/PCM): cytokinin biosynthesis,MetaCyc:trans-zeatin biosynthesis
Organism: Arabidopsis thaliana
3 reactions and 5 genes.

1. 2-isopentenyl-diphosphate:AMP delta2-isopentenyltransferase (R04038), EC 2.5.1.27
   2 H+ + Adenosine 5-phosphate + Dimethylallyl_diphosphate → Diphosphate, Pyrophosphate + N6-Prenyladenosine 5'-phosphate  (chloroplast)
   Genes: IPT6 [At1g25410] or IPT1 [At1g68460]

2. dimethylallyl-diphosphate:ADP dimethylallyltransferase (R08052), EC 2.5.1.112
   3 H+ + ADP + Dimethylallyl_diphosphate → Diphosphate, Pyrophosphate + N6-Prenyladenosine 5'-diphosphate  (chloroplast)
   Genes: IPT6 [At1g25410] or IPT8 [At3g19160] or IPT3 [At3g63110] or IPT5 [At5g19040]

3. dimethylallyl-diphosphate:ATP dimethylallyltransferase (R08051), EC 2.5.1.112
   4 H+ + ATP + Dimethylallyl_diphosphate → Diphosphate, Pyrophosphate + N6-Prenyladenosine 5'-triphosphate  (chloroplast)
   Genes: IPT6 [At1g25410] or IPT8 [At3g19160] or IPT3 [At3g63110] or IPT5 [At5g19040]